Cardiolipin Biosynthesis CL(18:4(6Z,9Z,12Z,15Z)/16:0/22:5(4Z,7Z,10Z,13Z,16Z)/14:0) (SMP0219198)

Organism: Homo sapiens
Category: Metabolite Pathway / Metabolic

Description:
Cardiolipin (CL) is an important component of the inner mitochondrial membrane where it constitutes about 20% of the total lipid composition. It is essential for the optimal function of numerous enzymes that are involved in mitochondrial energy metabolism (Wikipedia). Cardiolipin biosynthesis occurs mainly in the mitochondria, but there also exists an alternative synthesis route for CDP-diacylglycerol that takes place in the endoplasmic reticulum. This second route may supplement this pathway. All membrane-localized enzymes are coloured dark green in the image. First, dihydroxyacetone phosphate (or glycerone phosphate) from glycolysis is used by the cytosolic enzyme glycerol-3-phosphate dehydrogenase [NAD(+)] to synthesize sn-glycerol 3-phosphate. Second, the mitochondrial outer membrane enzyme glycerol-3-phosphate acyltransferase esterifies an acyl-group to the sn-1 position of sn-glycerol 3-phosphate to form 1-acyl-sn-glycerol 3-phosphate (lysophosphatidic acid or LPA). Third, the enzyme 1-acyl-sn-glycerol-3-phosphate acyltransferase converts LPA into phosphatidic acid (PA or 1,2-diacyl-sn-glycerol 3-phosphate) by esterifying an acyl-group to the sn-2 position of the glycerol backbone. PA is then transferred to the inner mitochondrial membrane to continue cardiolipin synthesis. Fourth, magnesium-dependent phosphatidate cytidylyltransferase catalyzes the conversion of PA into CDP-diacylglycerol. Fifth, CDP-diacylglycerol--glycerol-3-phosphate 3-phosphatidyltransferase synthesizes phosphatidylglycerophosphate (PGP). Sixth, phosphatidylglycerophosphatase and protein-tyrosine phosphatase dephosphorylates PGP to form phosphatidylglycerol (PG). Last, cardiolipin synthase catalyzes the synthesis of cardiolipin by transferring a phosphatidyl group from a second CDP-diacylglycerol to PG. It requires a divalent metal cation cofactor.

Reactions among these elements:
1. Dihydroxyacetone phosphate + NADH => Glycerol 3-phosphate + NAD; catalyst: Glycerol-3-phosphate dehydrogenase [NAD(+)], cytoplasmic (GPD1)
2. Stearidonoyl-CoA + Glycerol 3-phosphate => Coenzyme A + LysoPA(18:4(6Z,9Z,12Z,15Z)/0:0); catalyst: Glycerol-3-phosphate acyltransferase (GPAM)

Proteins:
Glycerol-3-phosphate dehydrogenase [NAD(+)], cytoplasmic (GPD1, P21695); 1-Acyl-sn-glycerol-3-phosphate acyltransferase epsilon (AGPAT5, Q9NUQ2); Phosphatidate cytidylyltransferase 2 (CDS2, O95674); CDP-diacylglycerol--glycerol-3-phosphate 3-phosphatidyltransferase, mitochondrial (PGS1, Q32NB8); Phosphatidylglycerophosphatase and protein-tyrosine phosphatase 1 (PTPMT1, Q8WUK0); Cardiolipin synthase (CRLS1, Q9UJA2); Glycerol-3-phosphate acyltransferase

Genes in the diagram:
GPAM

Metabolites:
Coenzyme A; Cytidine monophosphate; Cytidine triphosphate; Dihydroxyacetone phosphate; Glycerol 3-phosphate; Hydrogen Ion; LysoPA(18:4(6Z,9Z,12Z,15Z)/0:0); NAD; NADH; PA(18:4(6Z,9Z,12Z,15Z)/16:0); PG(16:0/16:0); Phosphate; Pyrophosphate; Stearidonoyl-CoA; Water

References:
PMID 16678169, PMID 21173190, PMID 22409430, PMID 18238778, PMID 16460752, PMID 24549054, PMID 7772607, PMID 14702039, PMID 17974005